Pathway: Metabolic pathways - Brevibacillus laterosporus (part 8 of 8)
KEGG pathway blr01100
Organism: Brevibacillus laterosporus (Prokaryotes > Bacteria > Bacilli > Brevibacillus)
Derived from the reference map by orthology, which does not show that the pathway is active here.

Further reactions:
  D-Glucose 6-phosphate <=> 1D-myo-Inositol 3-phosphate (R07324, EC 5.5.1.4). Catalysed by myo-inositol-1-phosphate synthase: BRLA_c023180.
  D-Ornithine <=> 5-Amino-2-oxopentanoic acid. D-Ornithine + 2-Oxo acid <=> 5-Amino-2-oxopentanoic acid + D-Amino acid (R02459, EC 2.6.1.21). Catalysed by D-alanine transaminase: BRLA_c016040.
  Cys-Gly <=> Glycine + L-Cysteine. Cys-Gly + H2O <=> L-Cysteine + Glycine (R00899, EC 3.4.11.1, 3.4.13.-). Catalysed by leucyl aminopeptidase: BRLA_c040650; dipeptidase D: BRLA_c010430.
  R-S-Cysteinylglycine <=> S-Substituted L-cysteine. R-S-Cysteinylglycine + H2O <=> S-Substituted L-cysteine + Glycine (R04951, EC 3.4.11.1, 3.4.13.-). Catalysed by leucyl aminopeptidase: BRLA_c040650; dipeptidase D: BRLA_c010430.
  Glutathione disulfide <=> Glutathione. Hydrogen peroxide + 2 Glutathione <=> Glutathione disulfide + 2 H2O (R00274, EC 1.11.1.9). Catalysed by glutathione peroxidase: gpx1 (BRLA_c033580).
  L-Fuculose 1-phosphate <=> Glycerone phosphate. L-Fuculose 1-phosphate <=> Glycerone phosphate + (S)-Lactaldehyde (R02262, EC 4.1.2.17). Catalysed by L-fuculose-phosphate aldolase: ulaF.
  Nitroalkane <=> Nitrite. Ethylnitronate + Oxygen + Reduced FMN <=> Acetaldehyde + Nitrite + FMN + H2O (R00025, EC 1.13.12.16). Catalysed by nitronate monooxygenase: BRLA_c003810.
  Peptide <=> L-Proline. Peptide + H2O <=> L-Proline + Peptide (R00135, EC 3.4.11.5). Catalysed by proline iminopeptidase: BRLA_c008120.
  L-Asparagine <=> L-Aspartate. L-Asparagine + H2O <=> L-Aspartate + Ammonia (R00485, EC 3.5.1.1). Catalysed by L-asparaginase: BRLA_c018660.
  L-Asparagine <=> L-Aspartate. ATP + L-Aspartate + L-Glutamine + H2O <=> AMP + Diphosphate + L-Asparagine + L-Glutamate (R00578, EC 6.3.5.4). Catalysed by asparagine synthase (glutamine-hydrolysing): BRLA_c013620, BRLA_c014970, BRLA_c020370.
  ITP <=> IDP. ITP + H2O <=> IDP + Orthophosphate (R00719, EC 3.6.1.73). Catalysed by inosine/xanthosine triphosphatase: BRLA_c038730.
  ITP <=> IMP. ITP + H2O <=> IMP + Diphosphate (R00720, EC 3.6.1.66). Catalysed by XTP/dITP diphosphohydrolase: BRLA_c012110.
  ITP <=> IDP. ATP + IDP <=> ADP + ITP (R00722, EC 2.7.4.6). Catalysed by nucleoside-diphosphate kinase: BRLA_c019160.
  Ethanol <=> Acetaldehyde. Ethanol + NAD+ <=> Acetaldehyde + NADH + H+ (R00754, EC 1.1.1.1). Catalysed by acetaldehyde dehydrogenase / alcohol dehydrogenase: adhE_4.
  D-Ribose <=> D-Ribose 5-phosphate. ATP + D-Ribose <=> ADP + D-Ribose 5-phosphate (R01051, EC 2.7.1.15). Catalysed by ribokinase: BRLA_c040380.
  ADP-ribose <=> D-Ribose 5-phosphate. ADP-ribose + H2O <=> AMP + D-Ribose 5-phosphate (R01054, EC 3.6.1.13, 3.6.1.-). Catalysed by ADP-ribose diphosphatase: BRLA_c017340.
  Butanal <=> Butanoyl-CoA. Butanal + CoA + NAD+ <=> Butanoyl-CoA + NADH + H+ (R01172, EC 1.2.1.10). Catalysed by acetaldehyde dehydrogenase (acetylating): adhE_1, adhE_3; acetaldehyde dehydrogenase / alcohol dehydrogenase: adhE_4.
  O-Acetyl-L-homoserine <=> L-Homocysteine. O-Acetyl-L-homoserine + Hydrogen sulfide <=> L-Homocysteine + Acetate (R01287, EC 2.5.1.49). Catalysed by O-acetylhomoserine (thiol)-lyase: BRLA_c020190.
  2-Oxosuccinamate <=> Oxaloacetate. 2-Oxosuccinamate + H2O <=> Oxaloacetate + Ammonia (R00348, EC 3.5.1.3). Catalysed by omega-amidase: BRLA_c014900.
  Acyl-[acyl-carrier protein] <=> trans-2,3-Dehydroacyl-[acyl-carrier protein]. Acyl-[acyl-carrier protein] + NADP+ <=> trans-2,3-Dehydroacyl-[acyl-carrier protein] + NADPH + H+ (R01404, EC 1.3.1.10, 1.3.1.104). Catalysed by enoyl-[acyl-carrier protein] reductase I: fabI; enoyl-[acyl-carrier protein] reductase III: fabL.
  Cob(I)alamin <=> Cobamide coenzyme. ATP + Cob(I)alamin <=> Triphosphate + Cobamide coenzyme (R01492, EC 2.5.1.154, 2.5.1.17). Catalysed by cob(I)alamin adenosyltransferase: BRLA_c007510; ethanolamine utilization cobalamin adenosyltransferase: BRLA_c026750; cob(I)alamin adenosyltransferase: BRLA_c011980.
  Deoxycytidine <=> dCMP. dCMP + H2O <=> Deoxycytidine + Orthophosphate (R01664, EC 3.1.3.5). Catalysed by 5'/3'-nucleotidase: surE; 5'-nucleotidase / UDP-sugar diphosphatase: yfkN_1.
  Deoxycytidine <=> dCMP. ATP + Deoxycytidine <=> ADP + dCMP (R01666, EC 2.7.1.74). Catalysed by deoxyadenosine/deoxycytidine kinase: BRLA_c014730.
  Butanoic acid <=> Butanoyl-CoA. Butanoyl-CoA + Acetate <=> Butanoic acid + Acetyl-CoA (R01179, EC 2.8.3.8). Catalysed by acetate CoA/acetoacetate CoA-transferase alpha subunit: BRLA_c014530; acetate CoA/acetoacetate CoA-transferase beta subunit: BRLA_c014540.
  (R)-S-Lactoylglutathione <=> (R)-Lactate. (R)-S-Lactoylglutathione + H2O <=> Glutathione + (R)-Lactate (R01736, EC 3.1.2.6). Catalysed by hydroxyacylglutathione hydrolase: BRLA_c035210.
  O-Acetyl-L-homoserine <=> L-Homoserine. Acetyl-CoA + L-Homoserine <=> CoA + O-Acetyl-L-homoserine (R01776, EC 2.3.1.31). Catalysed by homoserine O-acetyltransferase/O-succinyltransferase: BRLA_c011700.
  O-Acetyl-L-homoserine <=> L-Homocysteine. O-Acetyl-L-homoserine + Thiosulfate + Thioredoxin + H+ <=> L-Homocysteine + Sulfite + Thioredoxin disulfide + Acetate (R02026). Catalysed by cystathionine gamma-synthase: BRLA_c010870; O-acetylhomoserine (thiol)-lyase: BRLA_c020190.
  Imidazole-4-acetaldehyde <=> Imidazole-4-acetate. Imidazole-4-acetaldehyde + NAD+ + H2O <=> Imidazole-4-acetate + NADH + H+ (R04065, EC 1.2.1.3). Catalysed by aldehyde dehydrogenase (NAD+): BRLA_c045100.
  D-Mannitol 1-phosphate <=> D-Fructose 6-phosphate. D-Mannitol 1-phosphate + NAD+ <=> D-Fructose 6-phosphate + NADH + H+ (R00758, EC 1.1.1.17). Catalysed by mannitol-1-phosphate 5-dehydrogenase: BRLA_c010380.
  (S)-Lactaldehyde <=> Methylglyoxal. (S)-Lactaldehyde + NADP+ <=> Methylglyoxal + NADPH + H+ (R02260, EC 1.1.1.283). Catalysed by methylglyoxal/glyoxal reductase: ytbE_1 (BRLA_c006250), BRLA_c009840, ytbE_2 (BRLA_c046180).
  (S)-Lactaldehyde <=> Methylglyoxal. (S)-Lactaldehyde + NAD+ <=> Methylglyoxal + NADH + H+ (R10715, EC 1.1.1.6). Catalysed by glycerol dehydrogenase: BRLA_c022330.
  Nicotinamide-beta-riboside <=> Nicotinamide. Nicotinamide-beta-riboside + Orthophosphate <=> Nicotinamide + alpha-D-Ribose 1-phosphate (R02294, EC 2.4.2.1). Catalysed by purine-nucleoside phosphorylase: BRLA_c017400, BRLA_c026070; purine-nucleoside phosphorylase: BRLA_c027370.
  Nicotinamide-beta-riboside <=> Nicotinamide D-ribonucleotide. Nicotinamide D-ribonucleotide + H2O <=> Nicotinamide-beta-riboside + Orthophosphate (R02323, EC 3.1.3.5). Catalysed by 5'/3'-nucleotidase: surE; 5'-nucleotidase / UDP-sugar diphosphatase: yfkN_1.
  Nicotinamide D-ribonucleotide <=> NAD+. ATP + Nicotinamide D-ribonucleotide <=> Diphosphate + NAD+ (R00137, EC 2.7.7.18). Catalysed by nicotinate-nucleotide adenylyltransferase: BRLA_c013550, BRLA_c022140.
  Deoxycytidine <=> Deoxyuridine. Deoxycytidine + H2O <=> Deoxyuridine + Ammonia (R02485, EC 3.5.4.5). Catalysed by cytidine deaminase: BRLA_c014210.
  Deoxyuridine <=> dUMP. ATP + Deoxyuridine <=> ADP + dUMP (R02099, EC 2.7.1.21). Catalysed by thymidine kinase: BRLA_c044550.
  Deoxyuridine <=> dUMP. dUMP + H2O <=> Deoxyuridine + Orthophosphate (R02102, EC 3.1.3.5). Catalysed by 5'/3'-nucleotidase: surE; 5'-nucleotidase / UDP-sugar diphosphatase: yfkN_1.
  Deoxyuridine <=> Uracil. Deoxyuridine + Orthophosphate <=> Uracil + 2-Deoxy-D-ribose 1-phosphate (R02484, EC 2.4.2.2, 2.4.2.1). Catalysed by pyrimidine-nucleoside phosphorylase: BRLA_c016480; purine-nucleoside phosphorylase: BRLA_c017400, BRLA_c026070; purine-nucleoside phosphorylase: BRLA_c027370.
  (R)-S-Lactoylglutathione <=> Methylglyoxal. (R)-S-Lactoylglutathione <=> Glutathione + Methylglyoxal (R02530, EC 4.4.1.5). Catalysed by lactoylglutathione lyase: BRLA_c030320.
  Mannitol <=> D-Mannitol 1-phosphate. Protein N(pi)-phospho-L-histidine + Mannitol <=> Protein histidine + D-Mannitol 1-phosphate (R02704, EC 2.7.1.197). Catalysed by mannitol PTS system EIIA component: BRLA_c010370; mannitol PTS system EIICBA or EIICB component: mtlA (BRLA_c010350).
  beta-D-Fructose 6-phosphate <=> alpha-D-Glucose 6-phosphate. alpha-D-Glucose 6-phosphate <=> beta-D-Fructose 6-phosphate (R02740, EC 5.3.1.9). Catalysed by glucose-6-phosphate isomerase: BRLA_c006620.
  2-Deoxy-D-ribose 1-phosphate <=> 2-Deoxy-D-ribose 5-phosphate (R02749, EC 5.4.2.7). Catalysed by phosphopentomutase: BRLA_c017390.
  2-Deoxy-D-ribose 5-phosphate <=> D-Glyceraldehyde 3-phosphate. 2-Deoxy-D-ribose 5-phosphate <=> D-Glyceraldehyde 3-phosphate + Acetaldehyde (R01066, EC 4.1.2.4). Catalysed by deoxyribose-phosphate aldolase: BRLA_c016490.
  2-Deoxy-D-ribose 5-phosphate <=> Deoxyribose. 2-Deoxy-D-ribose 5-phosphate + ADP <=> Deoxyribose + ATP (R02750, EC 2.7.1.15). Catalysed by ribokinase: BRLA_c040380.
  3-Oxoacyl-[acyl-carrier protein] <=> (3R)-3-Hydroxyacyl-[acyl-carrier protein]. (3R)-3-Hydroxyacyl-[acyl-carrier protein] + NADP+ <=> 3-Oxoacyl-[acyl-carrier protein] + NADPH + H+ (R02767, EC 1.1.1.100). Catalysed by 3-oxoacyl-[acyl-carrier protein] reductase: fabG_1, fabG_2, fabG_3, fabG_4.
  (3R)-3-Hydroxyacyl-[acyl-carrier protein] <=> trans-2,3-Dehydroacyl-[acyl-carrier protein]. (3R)-3-Hydroxyacyl-[acyl-carrier protein] <=> trans-2,3-Dehydroacyl-[acyl-carrier protein] + H2O (R10208, EC 4.2.1.59). Catalysed by 3-hydroxyacyl-[acyl-carrier-protein] dehydratase: fabZ_1, fabZ_2.
  UDP-N-acetylmuramoyl-L-alanine <=> UDP-N-acetylmuramoyl-L-alanyl-D-glutamate. ATP + UDP-N-acetylmuramoyl-L-alanine + D-Glutamate <=> ADP + Orthophosphate + UDP-N-acetylmuramoyl-L-alanyl-D-glutamate (R02783, EC 6.3.2.9). Catalysed by UDP-N-acetylmuramoylalanine--D-glutamate ligase: BRLA_c034910.
  UDP-N-acetylmuramoyl-L-alanyl-gamma-D-glutamyl-L-lysine <=> UDPMurNAc(oyl-L-Ala-D-gamma-Glu-L-Lys-D-Ala-D-Ala). ATP + UDP-N-acetylmuramoyl-L-alanyl-gamma-D-glutamyl-L-lysine + D-Alanyl-D-alanine <=> ADP + Orthophosphate + UDPMurNAc(oyl-L-Ala-D-gamma-Glu-L-Lys-D-Ala-D-Ala) (R04573, EC 6.3.2.10). Catalysed by UDP-N-acetylmuramoyl-tripeptide--D-alanyl-D-alanine ligase: BRLA_c014080.
  UDPMurNAc(oyl-L-Ala-D-gamma-Glu-L-Lys-D-Ala-D-Ala) <=> MurAc(oyl-L-Ala-D-gamma-Glu-L-Lys-D-Ala-D-Ala)-diphospho-undecaprenol. UDPMurNAc(oyl-L-Ala-D-gamma-Glu-L-Lys-D-Ala-D-Ala) + di-trans,poly-cis-Undecaprenyl phosphate <=> UMP + MurAc(oyl-L-Ala-D-gamma-Glu-L-Lys-D-Ala-D-Ala)-diphospho-undecaprenol (R05629, EC 2.7.8.13). Catalysed by phospho-N-acetylmuramoyl-pentapeptide-transferase: BRLA_c034920.
  MurAc(oyl-L-Ala-D-gamma-Glu-L-Lys-D-Ala-D-Ala)-diphospho-undecaprenol <=> Undecaprenyl-diphospho-N-acetylmuramoyl-(N-acetylglucosamine)-L-alanyl-gamma-D-glutamyl-L-lysyl-D-alanyl-D-alanine. MurAc(oyl-L-Ala-D-gamma-Glu-L-Lys-D-Ala-D-Ala)-diphospho-undecaprenol + UDP-N-acetyl-alpha-D-glucosamine <=> Undecaprenyl-diphospho-N-acetylmuramoyl-(N-acetylglucosamine)-L-alanyl-gamma-D-glutamyl-L-lysyl-D-alanyl-D-alanine + UDP (R05662, EC 2.4.1.227). Catalysed by UDP-N-acetylglucosamine--N-acetylmuramyl-(pentapeptide) pyrophosphoryl-undecaprenol N-acetylglucosamine transferase: BRLA_c034890.
  XTP <=> Xanthosine 5'-phosphate. XTP + H2O <=> Xanthosine 5'-phosphate + Diphosphate (R02720, EC 3.6.1.66). Catalysed by XTP/dITP diphosphohydrolase: BRLA_c012110.
  Pantetheine <=> Pantetheine 4'-phosphate. ATP + Pantetheine <=> ADP + Pantetheine 4'-phosphate (R02971, EC 2.7.1.33). Catalysed by type I pantothenate kinase: BRLA_c040470; type III pantothenate kinase: BRLA_c001060.
  3-Mercaptolactate <=> Mercaptopyruvate. 3-Mercaptolactate + NAD+ <=> Mercaptopyruvate + NADH + H+ (R03104, EC 1.1.1.27). Catalysed by L-lactate dehydrogenase: BRLA_c000190.
  UDP-N-acetylmuramoyl-L-alanine <=> UDP-N-acetylmuramate. ATP + UDP-N-acetylmuramate + L-Alanine <=> ADP + Orthophosphate + UDP-N-acetylmuramoyl-L-alanine (R03193, EC 6.3.2.8). Catalysed by UDP-N-acetylmuramate--alanine ligase: BRLA_c012370.
  O-Acetyl-L-homoserine <=> L-Cystathionine. O-Acetyl-L-homoserine + L-Cysteine <=> L-Cystathionine + Acetate (R03217, EC 2.5.1.48). Catalysed by cystathionine gamma-synthase: BRLA_c010870.
  4-Trimethylammoniobutanal <=> 4-Trimethylammoniobutanoate. 4-Trimethylammoniobutanal + NAD+ + H2O <=> 4-Trimethylammoniobutanoate + NADH + H+ (R03283, EC 1.2.1.3). Catalysed by aldehyde dehydrogenase (NAD+): BRLA_c045100.
  2',3'-Cyclic AMP <=> 3'-AMP. 2',3'-Cyclic AMP + H2O <=> 3'-AMP (R03537, EC 3.1.4.16). Catalysed by 2',3'-cyclic-nucleotide 2'-phosphodiesterase / 3'-nucleotidase: BRLA_c012700, yfkN_2 (BRLA_c045500); 2',3'-cyclic-nucleotide 2'-phosphodiesterase: BRLA_c032120.
  3'-AMP <=> Adenosine. 3'-AMP + H2O <=> Adenosine + Orthophosphate (R01562, EC 3.1.3.6). Catalysed by 2',3'-cyclic-nucleotide 2'-phosphodiesterase / 3'-nucleotidase: BRLA_c012700, yfkN_2; 5'/3'-nucleotidase: surE.
  2',3'-Cyclic UMP <=> 3'-UMP. 2',3'-Cyclic UMP + H2O <=> 3'-UMP (R03538, EC 3.1.4.16). Catalysed by 2',3'-cyclic-nucleotide 2'-phosphodiesterase / 3'-nucleotidase: BRLA_c012700, yfkN_2; 2',3'-cyclic-nucleotide 2'-phosphodiesterase: BRLA_c032120.
  3'-UMP <=> Uridine. 3'-UMP + H2O <=> Uridine + Orthophosphate (R01877, EC 3.1.3.6). Catalysed by 2',3'-cyclic-nucleotide 2'-phosphodiesterase / 3'-nucleotidase: BRLA_c012700, yfkN_2; 5'/3'-nucleotidase: surE.
  Carbamate <=> Carbamoyl phosphate. ATP + Carbamate <=> ADP + Carbamoyl phosphate (R01395, EC 2.7.2.2, 6.3.5.5). Catalysed by carbamate kinase: BRLA_c022510; carbamoyl-phosphate synthase large subunit: BRLA_c034430, BRLA_c043490; carbamoyl-phosphate synthase small subunit: BRLA_c034440, BRLA_c043500.
  D-Allose 6-phosphate <=> D-Allulose 6-phosphate (R09030, EC 5.3.1.6). Catalysed by ribose 5-phosphate isomerase B: ywlF.
  L-Selenocysteine <=> L-Alanine + Hydrogen selenide. L-Selenocysteine + Reduced acceptor <=> Hydrogen selenide + L-Alanine + Acceptor (R03599, EC 4.4.1.16). Catalysed by cysteine desulfurase / selenocysteine lyase: BRLA_c041580.
  Glutaminyl-tRNA <=> L-Glutamine. ATP + L-Glutamine + tRNA(Gln) <=> AMP + Diphosphate + Glutaminyl-tRNA (R03652, EC 6.1.1.18). Catalysed by glutaminyl-tRNA synthetase: BRLA_c045240.
  Phylloquinone <=> Phylloquinol. Phylloquinone + NADH + H+ <=> Phylloquinol + NAD+ (R03816, EC 1.6.5.2). Catalysed by NAD(P)H dehydrogenase (quinone): BRLA_c014630.
  Glutaminyl-tRNA <=> L-Glutamyl-tRNA(Gln). Glutaminyl-tRNA + L-Glutamate + Orthophosphate + ADP <=> L-Glutamyl-tRNA(Gln) + L-Glutamine + ATP + H2O (R03905, EC 6.3.5.7). Catalysed by aspartyl-tRNA(Asn)/glutamyl-tRNA(Gln) amidotransferase subunit A: BRLA_c005260; aspartyl-tRNA(Asn)/glutamyl-tRNA(Gln) amidotransferase subunit B: BRLA_c005270; aspartyl-tRNA(Asn)/glutamyl-tRNA(Gln) amidotransferase subunit C: BRLA_c005250.
  L-Glutamyl-tRNA(Gln) <=> L-Glutamate. ATP + L-Glutamate + tRNA(Gln) <=> AMP + Diphosphate + L-Glutamyl-tRNA(Gln) (R03651, EC 6.1.1.24). Catalysed by nondiscriminating glutamyl-tRNA synthetase: BRLA_c001540.
  2',3'-Cyclic CMP <=> 3'-CMP. 2',3'-Cyclic CMP + H2O <=> 3'-CMP (R03929, EC 3.1.4.16). Catalysed by 2',3'-cyclic-nucleotide 2'-phosphodiesterase / 3'-nucleotidase: BRLA_c012700, yfkN_2; 2',3'-cyclic-nucleotide 2'-phosphodiesterase: BRLA_c032120.
  3'-CMP <=> Cytidine. 3'-CMP + H2O <=> Cytidine + Orthophosphate (R02370, EC 3.1.3.6). Catalysed by 2',3'-cyclic-nucleotide 2'-phosphodiesterase / 3'-nucleotidase: BRLA_c012700, yfkN_2; 5'/3'-nucleotidase: surE.
  2-Aminoethylphosphonate <=> Phosphonoacetaldehyde. 2-Aminoethylphosphonate + Pyruvate <=> Phosphonoacetaldehyde + L-Alanine (R04152, EC 2.6.1.37). Catalysed by 2-aminoethylphosphonate-pyruvate transaminase: BRLA_c033990.
  2-Methylbut-2-enoyl-CoA <=> (S)-2-Methylbutanoyl-CoA. (S)-2-Methylbutanoyl-CoA + Acceptor <=> 2-Methylbut-2-enoyl-CoA + Reduced acceptor (R03172, EC 1.3.8.1). Catalysed by butyryl-CoA dehydrogenase: BRLA_c044700.
  O-1-Alk-1-enyl-2-acyl-sn-glycero-3-phosphoethanolamine <=> 1-Alkenyl-2-acylglycerol. O-1-Alk-1-enyl-2-acyl-sn-glycero-3-phosphoethanolamine + H2O <=> 1-Alkenyl-2-acylglycerol + Ethanolamine phosphate (R07381, EC 3.1.4.3). Catalysed by phospholipase C: BRLA_c025840.
  5-Hydroxyindoleacetaldehyde <=> 5-Hydroxyindoleacetate. 5-Hydroxyindoleacetaldehyde + NAD+ + H2O <=> 5-Hydroxyindoleacetate + H+ + NADH (R04903, EC 1.2.1.3). Catalysed by aldehyde dehydrogenase (NAD+): BRLA_c045100.
  L-Selenocysteine <=> L-Selenocystathionine. O-Phosphorylhomoserine + L-Selenocysteine <=> L-Selenocystathionine + Orthophosphate (R04944, EC 2.5.1.48). Catalysed by cystathionine gamma-synthase: BRLA_c010870.
  L-Selenocystathionine <=> Selenohomocysteine. L-Selenocystathionine + H2O <=> Selenohomocysteine + Ammonia + Pyruvate (R04941, EC 4.4.1.13). Catalysed by cysteine-S-conjugate beta-lyase: metC.
  Selenohomocysteine <=> L-Selenomethionine. Selenohomocysteine + 5-Methyltetrahydropteroyltri-L-glutamate <=> L-Selenomethionine + Tetrahydropteroyltri-L-glutamate (R09365, EC 2.1.1.13, 2.1.1.14). Catalysed by 5-methyltetrahydrofolate--homocysteine methyltransferase: BRLA_c015020; 5-methyltetrahydropteroyltriglutamate--homocysteine methyltransferase: BRLA_c023970; methionine synthase / methylenetetrahydrofolate reductase (NADH): yitJ.
  L-Selenomethionine <=> Selenomethionyl-tRNA(Met). ATP + L-Selenomethionine + tRNA(Met) <=> AMP + Diphosphate + Selenomethionyl-tRNA(Met) (R04773, EC 6.1.1.10). Catalysed by methionyl-tRNA synthetase: BRLA_c000610.
  L-Selenocysteine <=> L-Selenocystathionine. O-Succinyl-L-homoserine + L-Selenocysteine <=> L-Selenocystathionine + Succinate (R04946, EC 2.5.1.48). Catalysed by cystathionine gamma-synthase: BRLA_c010870.
  2',3'-Cyclic GMP <=> Guanosine 3'-phosphate. 2',3'-Cyclic GMP + H2O <=> Guanosine 3'-phosphate (R05135, EC 3.1.4.16). Catalysed by 2',3'-cyclic-nucleotide 2'-phosphodiesterase / 3'-nucleotidase: BRLA_c012700, yfkN_2; 2',3'-cyclic-nucleotide 2'-phosphodiesterase: BRLA_c032120.
  Guanosine 3'-phosphate <=> Guanosine. Guanosine 3'-phosphate + H2O <=> Guanosine + Orthophosphate (R02148, EC 3.1.3.6). Catalysed by 2',3'-cyclic-nucleotide 2'-phosphodiesterase / 3'-nucleotidase: BRLA_c012700, yfkN_2; 5'/3'-nucleotidase: surE.
  trans-3-Chloroacrylic acid <=> trans-3-Chloroallyl aldehyde. trans-3-Chloroallyl aldehyde + H2O <=> trans-3-Chloroacrylic acid + 2 H+ (R05237, EC 1.2.1.3). Catalysed by aldehyde dehydrogenase (NAD+): BRLA_c045100.
  trans-3-Chloroallyl aldehyde <=> trans-3-Chloro-2-propene-1-ol. trans-3-Chloro-2-propene-1-ol + NAD+ <=> trans-3-Chloroallyl aldehyde + NADH + H+ (R05233, EC 1.1.1.1). Catalysed by acetaldehyde dehydrogenase / alcohol dehydrogenase: adhE_4.
  cis-3-Chloroacrylic acid <=> cis-3-Chloroallyl aldehyde. cis-3-Chloroallyl aldehyde + H2O <=> cis-3-Chloroacrylic acid + 2 H+ (R05238, EC 1.2.1.3). Catalysed by aldehyde dehydrogenase (NAD+): BRLA_c045100.
  cis-3-Chloroallyl aldehyde <=> cis-3-Chloro-2-propene-1-ol. cis-3-Chloro-2-propene-1-ol + NAD+ <=> cis-3-Chloroallyl aldehyde + NADH + H+ (R05234, EC 1.1.1.1). Catalysed by acetaldehyde dehydrogenase / alcohol dehydrogenase: adhE_4.
  Chloroacetic acid <=> Chloroacetaldehyde. Chloroacetaldehyde + NAD+ + H2O <=> Chloroacetic acid + NADH + H+ (R05286, EC 1.2.1.3). Catalysed by aldehyde dehydrogenase (NAD+): BRLA_c045100.
  Chloroacetic acid <=> Glycolate. Chloroacetic acid + H2O <=> Glycolate + Hydrochloric acid (R05287, EC 3.8.1.2). Catalysed by 2-haloacid dehalogenase: yfnB (BRLA_c027790).
  4-Chlorocatechol <=> 5-Chloro-2-hydroxymuconic semialdehyde. 4-Chlorocatechol + Oxygen <=> 5-Chloro-2-hydroxymuconic semialdehyde (R05406, EC 1.13.11.2). Catalysed by catechol 2,3-dioxygenase: BRLA_c039070.
  D-Sorbitol <=> Sorbitol 6-phosphate. Protein N(pi)-phospho-L-histidine + D-Sorbitol <=> Protein histidine + Sorbitol 6-phosphate (R05820, EC 2.7.1.198). Catalysed by glucitol/sorbitol PTS system EIIA component: BRLA_c020490; glucitol/sorbitol PTS system EIIB component: BRLA_c020480; glucitol/sorbitol PTS system EIIC component: srlA (BRLA_c020470).
  (R)-Lipoate <=> Lipoyl-AMP. ATP + (R)-Lipoate <=> Diphosphate + Lipoyl-AMP (R07770, EC 6.3.1.20). Catalysed by lipoate---protein ligase: lplJ.
  Maltose 6'-phosphate <=> Maltose. Maltose 6'-phosphate + H2O <=> Maltose + Orthophosphate (R10486, EC 3.1.3.90). Catalysed by maltose 6'-phosphate phosphatase: BRLA_c041970.
  Propane-1,2-diol <=> Hydroxyacetone. Propane-1,2-diol + NAD+ <=> Hydroxyacetone + NADH + H+ (R10717, EC 1.1.1.6). Catalysed by glycerol dehydrogenase: BRLA_c022330.
  (S)-2-Aminobutanoate <=> 2-Oxobutanoate. (S)-2-Aminobutanoate + 2-Oxoglutarate <=> 2-Oxobutanoate + L-Glutamate (R10991, EC 2.6.1.42). Catalysed by branched-chain amino acid aminotransferase: BRLA_c012660.
  (S)-2-Aminobutanoate <=> 2-Oxobutanoate. L-Alanine + 2-Oxobutanoate <=> Pyruvate + (S)-2-Aminobutanoate (R10992, EC 2.6.1.44). Catalysed by alanine-glyoxylate transaminase / (R)-3-amino-2-methylpropionate-pyruvate transaminase: BRLA_c010740.
  (R)-Lipoate <=> Enzyme N6-(lipoyl)lysine. ATP + (R)-Lipoate + [Lipoyl-carrier protein]-L-lysine <=> Protein N6-(lipoyl)lysine + AMP + Diphosphate (R11143, EC 6.3.1.20). Catalysed by lipoate---protein ligase: lplJ.
  Acyl-[acyl-carrier protein] <=> Acyl phosphate. Acyl-[acyl-carrier protein] + Orthophosphate <=> Acyl phosphate + Acyl-carrier protein (R12240, EC 2.3.1.274). Catalysed by phosphate acyltransferase: plsX (BRLA_c033460).
  (R)-Lipoate <=> Lipoylprotein. ATP + (R)-Lipoate + Glycine cleavage system H <=> Lipoylprotein + AMP + Diphosphate (R12433, EC 6.3.1.20). Catalysed by lipoate---protein ligase: lplJ.
  Dihydrolipoate <=> Dihydrolipoyl-AMP. ATP + Dihydrolipoate <=> Dihydrolipoyl-AMP + Diphosphate (R12434). Catalysed by lipoate---protein ligase: lplJ.
  Acyl-[acyl-carrier protein] + Malonyl-[acyl-carrier protein] <=> 3-Oxoacyl-[acyl-carrier protein] + CO2 + Acyl-carrier protein (R02768, EC 2.3.1.179). Catalysed by 3-oxoacyl-[acyl-carrier-protein] synthase II: fabF_1, fabF_2, fabF_3.

Other genes on the map:
  atpB (BRLA_c044380): F-ATPase subunit 6 [K02108]
  atpF (BRLA_c044360): F-type ATPase subunit b [K02109]
  atpE (BRLA_c044370): lipid-binding protein AtpE [K02110]
  BRLA_c044340: ATP synthase subunit alpha [K02111; EC 7.1.2.2, 7.2.2.1]
  BRLA_c044320: ATP synthase subunit beta [K02112; EC 7.1.2.2, 7.2.2.1]
  atpH (BRLA_c044350): F-type ATPase subunit delta [K02113]
  atpC (BRLA_c044310): F-ATPase epsilon subunit AtpC [K02114]
  atpG (BRLA_c044330): F-ATPase gamma subunit AtpG [K02115]
  BRLA_c010510: cytochrome c oxidase subunit 1 [K02274; EC 7.1.1.9]
  BRLA_c027940: cytochrome c oxidase subunit 1 [K02274; EC 7.1.1.9]
  BRLA_c010500: cytochrome c oxidase subunit 2 precursor [K02275; EC 7.1.1.9]
  BRLA_c027950: cytochrome c oxidase subunit 2 [K02275; EC 7.1.1.9]
  BRLA_c010520: cytochrome c oxidase subunit 3 [K02276; EC 7.1.1.9]
  BRLA_c010530: cytochrome c oxidase subunit 4B [K02277; EC 7.1.1.9]
  BRLA_c019820: glucosamine-6-phosphate deaminase 1 [K02564; EC 3.5.99.6]
  BRLA_c040290: glucosamine-6-phosphate deaminase 1 [K02564; EC 3.5.99.6]
  pbpD (BRLA_c039030): penicillin-binding protein 4 precursor [K03693]
  yjlD_1 (BRLA_c010640): NADH dehydrogenase-like protein YjlD [K03885; EC 1.6.5.9]
  BRLA_c040740: NADH dehydrogenase-like protein [K03885; EC 1.6.5.9]
  BRLA_c019390: cytochrome b6-f complex iron-sulfur subunit [K03886; EC 7.1.1.8]
  qcrB (BRLA_c019400): cytochrome b subunit protein CBB3 [K03887; EC 7.1.1.8]
  cccA (BRLA_c019410): cytochrome b subunit protein B6 [K03888; EC 7.1.1.8]
  pbpF_1 (BRLA_c007000): penicillin-binding protein F [K04478; EC 2.4.99.28]
  pbpH_1 (BRLA_c003160): penicillin-binding protein H [K05515; EC 3.4.16.4]
  BRLA_c000280: D-alanyl-D-alanine carboxypeptidase DacA precursor [K07258; EC 3.4.16.4]
  BRLA_c017530: D-alanyl-D-alanine carboxypeptidase DacF precursor [K07258; EC 3.4.16.4]
  BRLA_c018410: D-alanyl-D-alanine carboxypeptidase DacB precursor [K07258; EC 3.4.16.4]
  BRLA_c021830: D-alanyl-D-alanine carboxypeptidase DacB precursor [K07258; EC 3.4.16.4]
  BRLA_c027490: D-alanyl-D-alanine carboxypeptidase precursor [K07259; EC 3.4.16.4, 3.4.21.-]
  BRLA_c023540: D-alanyl-D-alanine carboxypeptidase [K07260; EC 3.4.17.14]
  BRLA_c025990: D-alanyl-D-alanine carboxypeptidase [K07260; EC 3.4.17.14]
  BRLA_c030580: D-alanyl-D-alanine carboxypeptidase [K07260; EC 3.4.17.14]
  spoVD (BRLA_c034940): sporulation-specific penicillin-binding protein [K08384]
  pbpB (BRLA_c034950): penicillin-binding protein B [K08724]
  pbpF_2 (BRLA_c039540): penicillin-binding protein F [K12555; EC 2.4.99.28, 3.4.16.4]
  pbpG (BRLA_c044810): penicillin-binding protein 2D [K21464; EC 2.4.99.28, 3.4.16.4]
  penA (BRLA_c012460): penicillin-binding protein 2B [K21465]
  pbpH_2 (BRLA_c030630): penicillin-binding protein H [K21465]
  BRLA_c008700: acyl carrier protein [K24111]

Modules complete in this genome:
  Valine/isoleucine biosynthesis, pyruvate => valine / 2-oxobutanoate => isoleucine (M00019)
  Cysteine biosynthesis, serine => cysteine (M00021)
  Shikimate pathway, phosphoenolpyruvate + erythrose-4P => chorismate (M00022)
  C10-C20 isoprenoid biosynthesis, bacteria (M00364)
  Ornithine biosynthesis, glutamate => ornithine (M00028)
  De novo purine biosynthesis, PRPP + glutamine => IMP (M00048)
  Adenine ribonucleotide biosynthesis, IMP => ADP,ATP (M00049)
  Guanine ribonucleotide biosynthesis, IMP => GDP,GTP (M00050)
  Pyrimidine ribonucleotide biosynthesis, UMP => UDP/UTP,CDP/CTP (M00052)
  Deoxyribonucleotide biosynthesis, ADP/GDP/CDP/UDP => dATP/dGTP/dCTP/dUTP (M00053)
  Methionine salvage pathway (M00034)
  beta-Oxidation, acyl-CoA synthesis (M00086)
  Polyamine biosynthesis, arginine => agmatine => putrescine => spermidine (M00133)
  C1-unit interconversion, prokaryotes (M00140)
  Histidine degradation, histidine => N-formiminoglutamate => glutamate (M00045)
  Citrate cycle, first carbon oxidation, oxaloacetate => 2-oxoglutarate (M00010)
  Citrate cycle, second carbon oxidation, 2-oxoglutarate => oxaloacetate (M00011)
  Glyoxylate cycle (M00012)
  Glycolysis, core module involving three-carbon compounds (M00002)
  Gluconeogenesis, oxaloacetate => fructose-6P (M00003)
  PRPP biosynthesis, ribose-5P => PRPP (M00005)
  Glycolysis (Embden-Meyerhof pathway), glucose => pyruvate (M00001)
  NAD biosynthesis, aspartate => quinolinate => NAD (M00115)
  Pantothenate biosynthesis, valine/L-aspartate => pantothenate (M00119)
  Pentose phosphate pathway, non-oxidative phase, fructose-6P => ribose-5P (M00007)
  Citrate cycle (TCA cycle, Krebs cycle) (M00009)
  Proline biosynthesis, glutamate => proline (M00015)
  Methionine biosynthesis, aspartate => homoserine => methionine (M00017)
  Threonine biosynthesis, aspartate => homoserine => threonine (M00018)
  Coenzyme A biosynthesis, pantothenate => CoA (M00120)
  Cobalamin biosynthesis, cobyrinate a,c-diamide => cobalamin (M00122)
  Biotin biosynthesis, pimeloyl-ACP/CoA => biotin (M00123)
  C5 isoprenoid biosynthesis, non-mevalonate pathway (M00096)
  Cytochrome bc1 complex respiratory unit (M00151)
  Cytochrome c oxidase, prokaryotes (M00155)
  Glycine cleavage system (M00621)
  Cytochrome aa3-600 menaquinol oxidase (M00416)
  Assimilatory nitrate reduction, nitrate => ammonia (M00531)
  Isoleucine biosynthesis, threonine => 2-oxobutanoate => isoleucine (M00570)
  Pimeloyl-ACP biosynthesis, BioC-BioH pathway, malonyl-ACP => pimeloyl-ACP (M00572)
  F-type ATPase, prokaryotes and chloroplasts (M00157)
  Phosphate acetyltransferase-acetate kinase pathway, acetyl-CoA => acetate (M00579)
  Leucine biosynthesis, 2-oxoisovalerate => 2-oxoisocaproate (M00432)
  Fatty acid biosynthesis, initiation (M00082)
  Fatty acid biosynthesis, elongation (M00083)
  Pyruvate oxidation, pyruvate => acetyl-CoA (M00307)
  Phosphatidylcholine (PC) biosynthesis, PE => PC (M00091)
  Phosphatidylethanolamine (PE) biosynthesis, PA => PS => PE (M00093)
  Arginine biosynthesis, ornithine => arginine (M00844)
  Heme biosynthesis, archaea, siroheme => heme (M00847)
  dTDP-L-Rha biosynthesis, Glc-1P => dTDP-L-Rha (M00793)
  Lipoic acid biosynthesis, animals and bacteria, octanoyl-ACP => dihydrolipoyl-H => dihydrolipoyl-E2 (M00883)
  Molybdenum cofactor biosynthesis, GTP => molybdenum cofactor (M00880)
  Pyrimidine deoxyribonucleotide biosynthesis, UDP => dTTP (M00938)
  Proline degradation, proline => glutamate (M00970)
  Proline metabolism (M00972)
  UDP-GlcNAc biosynthesis, prokaryotes, Fru-6P => UDP-GlcNAc (M00909)
  Pyridoxal phosphate biosynthesis, R5P + glyceraldehyde-3P + glutamine => pyridoxal-P (M00916)
  UDP-MurNAc biosynthesis, Fru-6P => UDP-MurNAc (M00995)
  PreQ1 biosynthesis, GTP => 7-Aminomethyl-7-deazaguanine (M00988)
  Petrobactin biosynthesis, spermidine => petrobactin (M01060)
  Methylcitrate cycle (M00982)
  Sulfur reduction, sulfur => sulfide (M00986)

Related pathways:
  Glycolysis / Gluconeogenesis; Citrate cycle (TCA cycle); Pentose phosphate pathway; Pentose and glucuronate interconversions; Fructose and mannose metabolism; Galactose metabolism; Ascorbate and aldarate metabolism; Fatty acid biosynthesis; Fatty acid degradation; Ubiquinone and other terpenoid-quinone biosynthesis; Oxidative phosphorylation; Arginine biosynthesis; Purine metabolism; Pyrimidine metabolism; Alanine, aspartate and glutamate metabolism; Glycine, serine and threonine metabolism; Monobactam biosynthesis; Cysteine and methionine metabolism; Valine, leucine and isoleucine degradation; Valine, leucine and isoleucine biosynthesis; Lysine biosynthesis; Lysine degradation; Arginine and proline metabolism; Carbapenem biosynthesis; Histidine metabolism; Tyrosine metabolism; Phenylalanine metabolism; Chlorocyclohexane and chlorobenzene degradation; Benzoate degradation; Tryptophan metabolism; Phenylalanine, tyrosine and tryptophan biosynthesis; Novobiocin biosynthesis; beta-Alanine metabolism; Taurine and hypotaurine metabolism; Phosphonate and phosphinate metabolism; Selenocompound metabolism; Cyanoamino acid metabolism; D-Amino acid metabolism; Glutathione metabolism; Starch and sucrose metabolism; Amino sugar and nucleotide sugar metabolism; Streptomycin biosynthesis; Polyketide sugar unit biosynthesis; Acarbose and validamycin biosynthesis; O-Antigen nucleotide sugar biosynthesis; O-Antigen repeat unit biosynthesis; Exopolysaccharide biosynthesis; Peptidoglycan biosynthesis; Teichoic acid biosynthesis; Glycerolipid metabolism; Inositol phosphate metabolism; Glycerophospholipid metabolism; alpha-Linolenic acid metabolism; Pyruvate metabolism; Xylene degradation; Chloroalkane and chloroalkene degradation; Naphthalene degradation; Aminobenzoate degradation; Glyoxylate and dicarboxylate metabolism; Propanoate metabolism; Styrene degradation; Butanoate metabolism; C5-Branched dibasic acid metabolism; One carbon pool by folate; Methane metabolism; Carbon fixation by Calvin cycle; Other carbon fixation pathways; Thiamine metabolism; Riboflavin metabolism; Vitamin B6 metabolism; Nicotinate and nicotinamide metabolism; Pantothenate and CoA biosynthesis; Biotin metabolism; Lipoic acid metabolism; Folate biosynthesis; Porphyrin metabolism; Terpenoid backbone biosynthesis; Pinene, camphor and geraniol degradation; Nitrogen metabolism; Sulfur metabolism; Biosynthesis of various other secondary metabolites; Biosynthesis of various antibiotics; Biosynthesis of various plant secondary metabolites; Biosynthesis of siderophore group nonribosomal peptides
